Cardiolipin Biosynthesis CL(13:0/14:0/i-14:0/a-25:0) (SMP0225739)

Organism: Homo sapiens
Category: Metabolite Pathway / Metabolic

Summary:
Cardiolipin (CL) is an important component of the inner mitochondrial membrane where it constitutes about 20% of the total lipid composition. It is essential for the optimal function of numerous enzymes that are involved in mitochondrial energy metabolism (Wikipedia). Cardiolipin biosynthesis occurs mainly in the mitochondria, but there also exists an alternative synthesis route for CDP-diacylglycerol that takes place in the endoplasmic reticulum. This second route may supplement this pathway. All membrane-localized enzymes are coloured dark green in the image. First, dihydroxyacetone phosphate (or glycerone phosphate) from glycolysis is used by the cytosolic enzyme glycerol-3-phosphate dehydrogenase [NAD(+)] to synthesize sn-glycerol 3-phosphate. Second, the mitochondrial outer membrane enzyme glycerol-3-phosphate acyltransferase esterifies an acyl-group to the sn-1 position of sn-glycerol 3-phosphate to form 1-acyl-sn-glycerol 3-phosphate (lysophosphatidic acid or LPA). Third, the enzyme 1-acyl-sn-glycerol-3-phosphate acyltransferase converts LPA into phosphatidic acid (PA or 1,2-diacyl-sn-glycerol 3-phosphate) by esterifying an acyl-group to the sn-2 position of the glycerol backbone. PA is then transferred to the inner mitochondrial membrane to continue cardiolipin synthesis. Fourth, magnesium-dependent phosphatidate cytidylyltransferase catalyzes the conversion of PA into CDP-diacylglycerol. Fifth, CDP-diacylglycerol--glycerol-3-phosphate 3-phosphatidyltransferase synthesizes phosphatidylglycerophosphate (PGP). Sixth, phosphatidylglycerophosphatase and protein-tyrosine phosphatase dephosphorylates PGP to form phosphatidylglycerol (PG). Last, cardiolipin synthase catalyzes the synthesis of cardiolipin by transferring a phosphatidyl group from a second CDP-diacylglycerol to PG. It requires a divalent metal cation cofactor.

Reactions among these elements:
1. Dihydroxyacetone phosphate + NADH => Glycerol 3-phosphate + NAD; enzyme: Glycerol-3-phosphate dehydrogenase [NAD(+)], cytoplasmic (GPD1)

Proteins:
Glycerol-3-phosphate dehydrogenase [NAD(+)], cytoplasmic (GPD1, P21695); 1-Acyl-sn-glycerol-3-phosphate acyltransferase epsilon (AGPAT5, Q9NUQ2); Phosphatidate cytidylyltransferase 2 (CDS2, O95674); CDP-diacylglycerol--glycerol-3-phosphate 3-phosphatidyltransferase, mitochondrial (PGS1, Q32NB8); Phosphatidylglycerophosphatase and protein-tyrosine phosphatase 1 (PTPMT1, Q8WUK0); Cardiolipin synthase (CRLS1, Q9UJA2); Glycerol-3-phosphate acyltransferase

Genes in the diagram:
GPAM

Metabolites:
CDP-DG(i-14:0/a-25:0); Coenzyme A; Cytidine monophosphate; Cytidine triphosphate; Dihydroxyacetone phosphate; Glycerol 3-phosphate; Hydrogen Ion; NAD; NADH; PG(16:0/16:0); Phosphate; Pyrophosphate; Tetradecanoyl-CoA ; Tridecanoyl-CoA; Water

References:
PMID 16678169, PMID 21173190, PMID 22409430, PMID 16460752, PMID 24549054, PMID 7772607, PMID 14702039, PMID 17974005